Pre-synaptic neuron GSMM (SchroederLabWSU/ecMMU1868-TPS): N-glycan synthesis
Organism: Mus musculus
20 reactions and 5 genes.

reaction | equation | compartment | EC | gene rule | PMID
Dolichol-phosphate phosphohydrolase, human (uterus) | 0.1 Dolichyl Phosphate [endoplasmic_reticulum] + Water [endoplasmic_reticulum] + 0.247127 prot_A0A2R8VJX4 [cytoplasm] → 0.1 Dolichol, Human Uterine Homolog [endoplasmic_reticulum] + Orthophosphate [endoplasmic_reticulum] | several | - | Alg10 | -
Dolichol diffusion, human (uterus) | 0.1 Dolichol, Human Uterine Homolog [endoplasmic_reticulum] → 0.1 Dolichol, Human Uterine Homolog [cytoplasm] | several | - | - | -
Dolichol diffusion, human (uterus) (reversible) | 0.1 Dolichol, Human Uterine Homolog [cytoplasm] → 0.1 Dolichol, Human Uterine Homolog [endoplasmic_reticulum] | several | - | - | -
Dolichol kinase, human (uterus) | Cytidine-5'-Triphosphate + 0.1 Dolichol, Human Uterine Homolog + 0.912804 prot_standard → Cytidine-5'-DIphosphate + 0.1 Dolichyl Phosphate + Proton | cytoplasm | - | - | -
Dolichyl-phosphate D-mannosyltransferase (uterus) | 0.1 Dolichyl Phosphate + Guanosine-Diphosphate-Alpha-D-Mannose + 8136.11 prot_A2BDX2 + 4316.67 prot_E0CXW3 + 3520.49 prot_Q9D1Q4 → 0.1 Dolichyl Phosphate D-Mannose, Human Uterine Homolog + Guanosine-5'-Diphosphate | cytoplasm | - | Dpm3 and Dpm2 and Dpm1 | -
Dolichol-phosphate mannose flippase (uterus) | 0.1 Dolichyl Phosphate D-Mannose, Human Uterine Homolog [cytoplasm] → 0.1 Dolichyl Phosphate D-Mannose, Human Uterine Homolog [endoplasmic_reticulum] | several | - | - | -
Dolichol phosphate flippase (uterus) | 0.1 Dolichyl Phosphate [endoplasmic_reticulum] → 0.1 Dolichyl Phosphate [cytoplasm] | several | - | - | -
Trans,trans,cis-geranylgeranyl diphosphate synthase | Farnesyl Diphosphate + Isopentenyl Diphosphate + 0.912804 prot_standard → Diphosphate + Trans,Trans,Cis-Geranylgeranyl Diphosphate | cytoplasm | 2.5.1.- | - | -
Geranylgeranyltransferase (liver) | 17.6 Isopentenyl Diphosphate + 0.912804 prot_standard + Trans,Trans,Cis-Geranylgeranyl Diphosphate → 0.1 Dehydrodolichol Diphosphate, Human Liver Homolog + 17.6 Diphosphate | cytoplasm | - | - | -
Dehydrodolichol diphosphate phosphatase (liver) | 0.1 Dehydrodolichol Diphosphate, Human Liver Homolog + Water + 0.912804 prot_standard → 0.1 Dehydrodolichol Phosphate, Human Liver Homolog + Proton + Orthophosphate | cytoplasm | - | - | -
Dehydrodolichol phosphate phosphatase (liver) | 0.1 Dehydrodolichol Phosphate, Human Liver Homolog + Water + 0.912804 prot_standard → 0.1 Dehydrodolichol, Human Liver Homolog + Orthophosphate | cytoplasm | - | - | -
Dehydrodolichol reductase (liver) | 0.1 Dehydrodolichol, Human Liver Homolog + Proton + Nicotinamide Adenine Dinucleotide Phosphate - Reduced + 0.912804 prot_standard → 0.1 Dolichol, Human Liver Homolog + Nicotinamide Adenine Dinucleotide Phosphate | cytoplasm | - | - | -
Dolichol diffusion, human (liver) (reversible) | 0.1 Dolichol, Human Liver Homolog [cytoplasm] → 0.1 Dolichol, Human Liver Homolog [endoplasmic_reticulum] | several | - | - | -
Dolichol diffusion, human (liver) | 0.1 Dolichol, Human Liver Homolog [endoplasmic_reticulum] → 0.1 Dolichol, Human Liver Homolog [cytoplasm] | several | - | - | -
Dolichol kinase, human (liver) | Cytidine-5'-Triphosphate + 0.1 Dolichol, Human Liver Homolog + 0.912804 prot_standard → Cytidine-5'-DIphosphate + 0.1 Dolichyl Phosphate + Proton | cytoplasm | - | - | -
UDPglucose:dolichyl-phosphate beta-D-glucosyltransferase (liver) | 0.1 Dolichyl Phosphate + 48.1746 prot_D6RCG2 + Uridine-5'-Diphosphate-Glucose → 0.1 Dolichyl Beta-D-Glucosyl Phosphate, Human Liver Homolog + Uridine Diphosphate | cytoplasm | - | Alg5 | -
Dolichyl beta-D-glucosyl phosphate flippase (liver) | 0.1 Dolichyl Beta-D-Glucosyl Phosphate, Human Liver Homolog [cytoplasm] → 0.1 Dolichyl Beta-D-Glucosyl Phosphate, Human Liver Homolog [endoplasmic_reticulum] | several | - | - | -
Dolichyl-beta-D-glucosyl-phosphate dolichylphosphohydrolase (liver) | 0.1 Dolichyl Beta-D-Glucosyl Phosphate, Human Liver Homolog [endoplasmic_reticulum] + Water [endoplasmic_reticulum] + 0.912804 prot_standard [cytoplasm] → 0.1 Dolichyl Phosphate [endoplasmic_reticulum] + D-Glucose [endoplasmic_reticulum] + Proton [endoplasmic_reticulum] | several | - | - | -
Dolichol-phosphate phosphohydrolase, human (liver) | 0.1 Dolichyl Phosphate [endoplasmic_reticulum] + Water [endoplasmic_reticulum] + 0.247127 prot_A0A2R8VJX4 [cytoplasm] → 0.1 Dolichol, Human Liver Homolog [endoplasmic_reticulum] + Orthophosphate [endoplasmic_reticulum] | several | - | Alg10 | -
Dolichol phosphate flippase (liver) | 0.1 Dolichyl Phosphate [endoplasmic_reticulum] → 0.1 Dolichyl Phosphate [cytoplasm] | several | - | - | -